One subsystem of Model Exported from COBRA Toolbox (hongzhonglu/yeast_GEM_multi_omics_analysis), a genome-scale metabolic model of Saccharomyces cerevisiae S288C: 10 reactions and 8 genes.

1. 3,4-dihydroxy-2-butanone-4-phosphate synthase
   D-ribulose 5-phosphate => 2-hydroxy-3-oxobutyl phosphate + formate + H+  (cytoplasm)
   Genes: RIB3 [YDR487C]

2. riboflavin synthase
   2-hydroxy-3-oxobutyl phosphate + 5-amino-6-(D-ribitylamino)uracil => 6,7-dimethyl-8-(1-D-ribityl)lumazine + H+ + 2 H2O + phosphate  (cytoplasm)
   Genes: RIB4 [YOL143C]
   Note: model.S(601,738) curated (PR #222)

3. riboflavin synthase
   2 6,7-dimethyl-8-(1-D-ribityl)lumazine + H+ => 5-amino-6-(D-ribitylamino)uracil + riboflavin  (cytoplasm)
   Genes: RIB5 [YBR256C]
   Note: model.S(601,739) curated (PR #222)

4. riboflavin-5-phosphate phosphohydrolase
   FMN + H2O <=> phosphate + riboflavin  (cytoplasm)
   Genes: DIA3 [YDL024C]
   Note: added after new annotation (PR #142)

5. FMN adenylyltransferase
   ATP + FMN + H+ => diphosphate + FAD  (cytoplasm)
   Genes: FAD1 [YDL045C]

6. GTP cyclohydrolase II
   GTP + 3 H2O => 2,5-diamino-4-hydroxy-6-(5-phosphoribosylamino)pyrimidine + diphosphate + formate + 2 H+  (cytoplasm)
   Genes: RIB1 [YBL033C]

7. 2,5-diamino-6-ribosylamino-4(3H)-pyrimidinone 5'-phosphate reductase (NADPH)
   2,5-diamino-4-hydroxy-6-(5-phosphoribosylamino)pyrimidine + H+ + NADPH => 2,5-diamino-6-(5-phosphono)ribitylamino-4(3H)-pyrimidinone + NADP(+)  (cytoplasm)
   Genes: RIB7 [YBR153W]

8. 2,5-diamino-6-ribitylamino-4(3H)-pyrimidinone 5'-phosphate deaminase
   2,5-diamino-6-(5-phosphono)ribitylamino-4(3H)-pyrimidinone + H+ + H2O => 5-amino-6-(5-phosphoribitylamino)uracil + ammonium  (cytoplasm)
   Genes: RIB2 [YOL066C]
   Note: KEGG ID curated (PR #220)

9. pyrimidine phosphatase
   5-amino-6-(5-phosphoribitylamino)uracil + H2O => 5-amino-6-(D-ribitylamino)uracil + phosphate  (cytoplasm)

10. FMN adenylyltransferase
   ATP + FMN + H+ => diphosphate + FAD  (cytoplasm)
   Genes: FAD1 [YDL045C]

Genes: RIB2, RIB7, RIB3, FAD1, RIB1, RIB4, RIB5, DIA3

Subsystem: Riboflavin metabolism